# Cardiolipin Biosynthesis CL(18:2(9Z,12Z)/16:1(9Z)/20:2(11Z,14Z)/20:3(11Z,14Z,17Z)) (SMP0657025)

Organism: Rattus norvegicus
Category: Metabolite Pathway / Metabolic
Propagated by homology from SMP021712

## Summary
Cardiolipin (CL) is an important component of the inner mitochondrial membrane where it constitutes about 20% of the total lipid composition. It is essential for the optimal function of numerous enzymes that are involved in mitochondrial energy metabolism (Wikipedia). Cardiolipin biosynthesis occurs mainly in the mitochondria, but there also exists an alternative synthesis route for CDP-diacylglycerol that takes place in the endoplasmic reticulum. This second route may supplement this pathway. All membrane-localized enzymes are coloured dark green in the image. First, dihydroxyacetone phosphate (or glycerone phosphate) from glycolysis is used by the cytosolic enzyme glycerol-3-phosphate dehydrogenase [NAD(+)] to synthesize sn-glycerol 3-phosphate. Second, the mitochondrial outer membrane enzyme glycerol-3-phosphate acyltransferase esterifies an acyl-group to the sn-1 position of sn-glycerol 3-phosphate to form 1-acyl-sn-glycerol 3-phosphate (lysophosphatidic acid or LPA). Third, the enzyme 1-acyl-sn-glycerol-3-phosphate acyltransferase converts LPA into phosphatidic acid (PA or 1,2-diacyl-sn-glycerol 3-phosphate) by esterifying an acyl-group to the sn-2 position of the glycerol backbone. PA is then transferred to the inner mitochondrial membrane to continue cardiolipin synthesis. Fourth, magnesium-dependent phosphatidate cytidylyltransferase catalyzes the conversion of PA into CDP-diacylglycerol. Fifth, CDP-diacylglycerol--glycerol-3-phosphate 3-phosphatidyltransferase synthesizes phosphatidylglycerophosphate (PGP). Sixth, phosphatidylglycerophosphatase and protein-tyrosine phosphatase dephosphorylates PGP to form phosphatidylglycerol (PG). Last, cardiolipin synthase catalyzes the synthesis of cardiolipin by transferring a phosphatidyl group from a second CDP-diacylglycerol to PG. It requires a divalent metal cation cofactor.

## References
PMID 15057822, PMID 22673903, PMID 15489334, PMID 15632090